Path2Models BMID000000142476: Steroid degradation
Organism: Myxococcus stipitatus (strain DSM 14675 / JCM 12634 / Mx s8)
2 reactions and 2 genes.
The model assigns no subsystems; reactions are grouped by the KEGG pathway of their KEGG reaction, so a group may be only a fragment of its pathway. Arrows are two-way because the pipeline did not curate directions.

1. Cholesterol:oxygen oxidoreductase (MNXR6103_i), EC 1.1.3.6
   cholesterol + dioxygen <-> hydrogen peroxide + cholest-4-en-3-one  (intracellular)
   Genes: MYSTI_05670
   KEGG R01459

2. androstenedione:acceptor Delta1-oxidoreductase (MNXR58216_i), EC 1.3.99.4
   androstenedione + an oxidized electron acceptor <-> AH2 + androsta-1,4-diene-3,17-dione  (intracellular)
   Genes: MYSTI_04791
   KEGG R09884

Genes: MYSTI_05670, MYSTI_04791